One subsystem of AGORA2 Streptococcus pneumoniae GA40563, a genome-scale metabolic model of Streptococcus pneumoniae GA40563, version 2.01: 11 reactions and 9 genes.

1. NAD Kinase, EC 2.7.1.23
   ATP + NAD+ => ADP + H+ + NADP+  (cytosol)
   Genes: CN30_RS08665

2. NAD kinase (dTTP), EC 2.7.1.23
   dTTP + NAD+ => dTDP + H+ + NADP+  (cytosol)
   Genes: CN30_RS08665

3. Nicotinate-Nucleotide Diphosphorylase (Carboxylating), EC 2.4.2.19
   2 H+ + 5-Phospho-alpha-D-ribose 1-diphosphate + quinolinate(2-) => CO2 + Nicotinate D-ribonucleotide + Diphosphate  (cytosol)
   Genes: 760806.3.1961.peg

4. Nicotinate-Nucleotide Adenylyltransferase, EC 2.7.7.1, 2.7.7.18
   ATP + H+ + Nicotinate D-ribonucleotide => Deamino-NAD+ + Diphosphate  (cytosol)
   Genes: 760806.3.1716_4.peg

5. NAD synthase (nh3), EC 6.3.1.5, 6.3.5.1
   ATP + Deamino-NAD+ + Ammonium => AMP + H+ + NAD+ + Diphosphate  (cytosol)
   Genes: 760806.3.1405.peg

6. Nicotinate-nucleotide dimethylbenzimidazole phosphoribosyltransferase, EC 2.4.2.21
   5,6-Dimethylbenzimidazole + Nicotinate D-ribonucleotide => N1-(5-Phospho-alpha-D-ribosyl)-5,6-dimethylbenzimidazole + H+ + Nicotinate  (cytosol)

7. NAPRTase, EC 2.4.2.11
   H+ + Nicotinate + 5-Phospho-alpha-D-ribose 1-diphosphate => Nicotinate D-ribonucleotide + Diphosphate  (cytosol)
   Genes: CN30_RS10250

8. nucleotide phosphatase, EC 2.4.2.1
   H+ + Nicotinate + alpha-D-Ribose 1-phosphate <=> Nicotinate D-ribonucleoside + phosphate  (cytosol)
   Genes: CN30_RS07345 or CN30_RS07365

9. NADH peroxidase
   Hydrogen peroxide + H+ + NADH => 2 H2O + NAD+  (cytosol)
   Genes: CN30_RS10480

10. Purine-Nucleoside Phosphorylase, EC 2.4.2.-, 2.4.2.1
   phosphate + N-Ribosylnicotinamide <=> H+ + Nicotinamide + alpha-D-Ribose 1-phosphate  (cytosol)
   Genes: (CN30_RS07365 or CN30_RS07345) or CN30_RS07345

11. nicotinamidase, EC 3.5.1.19
   H2O + Nicotinamide => Nicotinate + Ammonium  (cytosol)
   Genes: CN30_RS11015

Genes: CN30_RS08665, 760806.3.1405.peg, CN30_RS10250, CN30_RS11015, 760806.3.1716_4.peg, 760806.3.1961.peg, CN30_RS07345, CN30_RS07365, CN30_RS10480

Subsystem: NAD metabolism